A KEGG organism pathway
Organism: Mycoplasmopsis canis LV (Prokaryotes > Bacteria > Mycoplasmatota > Mycoplasmopsis)
Genes are placed on KEGG's reference pathway by orthology. The organism may not use every step.

Reactions:
  2-Oxoglutarate => Succinyl-CoA. 2-Oxoglutarate + CoA + NAD+ <=> Succinyl-CoA + CO2 + NADH + H+ (R08549, EC 1.2.1.105). Catalysed by dihydrolipoyl dehydrogenase: AAW50_01890.
  2-Oxoadipate => Glutaryl-CoA. 2-Oxoadipate + CoA + NAD+ <=> Glutaryl-CoA + CO2 + NADH + H+ (R01933, EC 1.2.1.-). Catalysed by dihydrolipoyl dehydrogenase: AAW50_01890.
  Pyruvate => Acetyl-CoA. Pyruvate + CoA + NAD+ <=> Acetyl-CoA + CO2 + NADH + H+ (R00209, EC 1.2.1.104). Catalysed by dihydrolipoyl dehydrogenase: AAW50_01890.
  3-Methyl-2-oxobutanoic acid => 2-Methylpropanoyl-CoA. 3-Methyl-2-oxobutanoic acid + CoA + NAD+ <=> 2-Methylpropanoyl-CoA + CO2 + NADH + H+ (R01210, EC 1.2.1.25). Catalysed by dihydrolipoyl dehydrogenase: AAW50_01890.
  (S)-3-Methyl-2-oxopentanoic acid => (S)-2-Methylbutanoyl-CoA. (S)-3-Methyl-2-oxopentanoic acid + CoA + NAD+ <=> (S)-2-Methylbutanoyl-CoA + CO2 + NADH + H+ (R03171, EC 1.2.1.25). Catalysed by dihydrolipoyl dehydrogenase: AAW50_01890.
  4-Methyl-2-oxopentanoate => 3-Methylbutanoyl-CoA. 4-Methyl-2-oxopentanoate + CoA + NAD+ <=> 3-Methylbutanoyl-CoA + CO2 + NADH + H+ (R01651, EC 1.2.1.25). Catalysed by dihydrolipoyl dehydrogenase: AAW50_01890.

Name of this pathway: 2-Oxocarboxylic acid metabolism - Mycoplasmopsis canis LV
KEGG pathway mcas01210
Class: Pathway map
